Lactobacillus paracasei strain KL1 (Tjmoutinho/Lactobacillus): genome-scale metabolic model of Lacticaseibacillus paracasei
File 1597.28.xml in the GitHub repository Tjmoutinho/Lactobacillus.

The model has 1101 reactions, 1153 metabolites and 605 genes. Metabolites by compartment: cytosol 1049, extracellular 104.
The model file names no subsystems; reactions are grouped by the subsystem or pathway that their identifiers have in BiGG, VMH, KEGG or MetaCyc, so a group may be only a fragment of its pathway.

Subsystems (reactions, genes):
- Reactions with no subsystem: 294, 220
- Transport: 110, 118
- Exchange and demand reactions: 105, 0
- Purine metabolism: 52, 39
- Pyrimidine metabolism: 45, 37
- Glycolysis / Gluconeogenesis: 23, 34
- Glycine, serine and threonine metabolism: 20, 21
- Pentose phosphate pathway: 18, 21
- Galactose metabolism: 17, 28
- Histidine metabolism: 15, 15
- Porphyrin and chlorophyll metabolism: 14, 3
- Valine, leucine and isoleucine degradation: 13, 5
- Alanine, aspartate and glutamate metabolism: 13, 13
- Fatty acid biosynthesis: 12, 5
- Amino sugar and nucleotide sugar metabolism: 12, 14
- Starch and sucrose metabolism: 11, 18
- Pantothenate and CoA biosynthesis: 11, 7
- Arginine and proline metabolism: 11, 8
- One carbon pool by folate: 11, 7
- Pyruvate metabolism: 11, 20
- Cysteine and methionine metabolism: 10, 12
- Glycerophospholipid metabolism: 10, 10
- Nicotinate and nicotinamide metabolism: 10, 9
- Pentose and glucuronate interconversions: 9, 10
- Terpenoid backbone biosynthesis: 9, 11
- Lysine biosynthesis: 8, 6
- Propanoate metabolism: 8, 11
- Peptidoglycan biosynthesis: 7, 5
- Thiamine metabolism: 7, 8
- Phenylalanine, tyrosine and tryptophan biosynthesis: 7, 10
- Glyoxylate and dicarboxylate metabolism: 7, 8
- Naphthalene degradation: 7, 3
- Ubiquinone and other terpenoid-quinone biosynthesis: 7, 5
- Primary bile acid biosynthesis: 6, 3
- Vitamin B6 metabolism: 6, 4
- Fatty acid elongation: 6, 1
- Anthocyanin biosynthesis: 6, 1
- Fructose and mannose metabolism: 6, 8
- Glutathione metabolism: 5, 5
- Sphingolipid metabolism: 4, 4
- Methane metabolism: 4, 6
- Streptomycin biosynthesis: 4, 6
- Atrazine degradation: 4, 2
- Retinol metabolism: 4, 3
- Folate biosynthesis: 4, 2
- Citrate cycle (TCA cycle): 3, 2
- beta-Alanine metabolism: 3, 4
- Glycerolipid metabolism: 3, 5
- Ascorbate and aldarate metabolism: 3, 5
- Taurine and hypotaurine metabolism: 3, 4
- Inositol phosphate metabolism: 3, 3
- Geraniol degradation: 3, 1
- Riboflavin metabolism: 3, 2
- Carbon fixation in photosynthetic organisms: 3, 3
- Chloroalkane and chloroalkene degradation: 3, 3
- Drug metabolism - cytochrome P450: 3, 2
- Butanoate metabolism: 3, 3
- Tryptophan metabolism: 3, 2
- D-Glutamine and D-glutamate metabolism: 3, 3
- Limonene and pinene degradation: 2, 1
- glycerol-3-phosphate to cytochrome bo oxidase electron transfer: 2, 1
- Phenylalanine metabolism: 2, 5
- Fatty Acid Degradation: 2, 3
- Steroid biosynthesis: 2, 1
- Arachidonic acid metabolism: 2, 1
- Ether lipid metabolism: 2, 1
- Polycyclic aromatic hydrocarbon degradation: 2, 1
- Lysine degradation: 2, 1
- D-Alanine metabolism: 2, 2
- Carotenoid biosynthesis: 2, 2
- Glycosphingolipid biosynthesis - ganglio series: 2, 2
- Benzoate degradation: 2, 2
- long-chain fatty acid activation: 2, 1
- Drug metabolism - other enzymes: 2, 2
- C5-Branched dibasic acid metabolism: 2, 2
- Tyrosine metabolism: 2, 4
- superpathway of chorismate metabolism: 2, 0
- Biosynthesis of siderophore group nonribosomal peptides: 1, 1
- S-adenosyl-L-methionine cycle I: 1, 1
- superpathway of purines degradation in plants: 1, 1
- superpathway of (Kdo)2-lipid A biosynthesis: 1, 1
- (aminomethyl)phosphonate degradation: 1, 2
- Phosphonate and phosphinate metabolism: 1, 1
- 2-deoxy-D-glucose 6-phosphate degradation: 1, 1
- pyruvate fermentation to opines: 1, 1
- fructan biosynthesis: 1, 2
- glycerol degradation I: 1, 2
- citrate lyase activation: 1, 1
- Clavulanic acid biosynthesis: 1, 1
- Synthesis and degradation of ketone bodies: 1, 1
- Lipoic acid metabolism: 1, 1
- succinoglycan biosynthesis: 1, 2
- Selenocompound metabolism: 1, 2
- superoxide radicals degradation: 1, 1
- Flavone and flavonol biosynthesis: 1, 1
- rubber biosynthesis: 1, 1
- Nitrogen metabolism: 1, 1
- sophoraflavanone G biosynthesis: 1, 1
- glycerol degradation V: 1, 3
- heterolactic fermentation: 1, 2
- ATP biosynthesis: 1, 5
- Lipopolysaccharide biosynthesis: 1, 1
- superpathway of methylglyoxal degradation: 1, 2
- dibenzothiophene desulfurization: 1, 6
- lactose degradation II: 1, 1
- Cyanoamino acid metabolism: 1, 1
- ophiobolin F biosynthesis: 1, 3
- Metabolism of xenobiotics by cytochrome P450: 1, 2
- vicianin bioactivation: 1, 1
- L-lysine biosynthesis V: 1, 1
- superpathway of cytosolic glycolysis (plants), pyruvate dehydrogenase and TCA cycle: 1, 1
- sedoheptulose bisphosphate bypass: 1, 2
- pentose phosphate pathway (oxidative branch) I: 1, 1
- 2'-deoxymugineic acid phytosiderophore biosynthesis: 1, 1
- superpathway of pentose and pentitol degradation: 1, 1
- poly(ribitol phosphate) wall teichoic acid biosynthesis I (B. subtilis): 1, 0
- enterobacterial common antigen biosynthesis: 1, 0

Biomass reaction GramPositiveBiomass auto biomass: 41.2914 ATP + 0.00793966 NAD + 0.00793966 NADP + 0.00793966 CoA + 0.00793966 FAD + 0.00793966 Pyridoxal phosphate + 0.00793966 S-Adenosyl-L-methionine + 0.261005 L-Glutamate + 0.00793966 Heme + 0.00793966 Mn2+ + 0.409331 Glycine + 0.00793966 Zn2+ + 0.267561 L-Alanine + 0.0424026 GTP + 0.323695 L-Lysine + 0.148326 L-Aspartate + 0.00793966 GSH + 0.00793966 Sulfate + 0.193398 L-Arginine + 0.0261242 CTP + 0.261005 L-Glutamine + 0.216753 L-Serine + 0.00793966 TPP + 0.00793966 Cu2+ + 0.113498 L-Methionine + 0.0282247 UTP + 0.00793966 Ca2+ + 0.0544956 L-Tryptophan + 0.176189 L-Phenylalanine + 41.257 H+ + 0.11104 L-Tyrosine + 0.056954 L-Cysteine + 0.00793966 Tetrahydrofolate + 0.00793966 Cl- + 0.34746 L-Leucine + 0.0143509 dATP + 0.00793966 Putrescine + 0.0819482 L-Histidine + 0.161028 L-Proline + 0.148326 L-Asparagine + 0.00793966 Co2+ + 0.307716 L-Valine + 0.186842 L-Threonine + 0.00793966 Calomide + 0.00793966 10-Formyltetrahydrofolate + 0.00793966 K+ + 0.00793966 Riboflavin + 0.0125234 dGTP + 0.00793966 Mg + 0.00793966 Spermidine + 0.270429 L-Isoleucine + 0.00793966 5-Methyltetrahydrofolate + 0.0125234 dCTP + 0.0143509 TTP + 0.00793966 Siroheme + 0.00180606 Bactoprenyl diphosphate + 0.00793966 Fe2+ + 0.00793966 fe3 + 0.00180606 tcam + 0.00793966 ACP + 0.00793966 2-Demethylmenaquinone 8 + 0.00793966 Menaquinone 8 + 0.00858713 phosphatidylethanolamine dioctadecanoyl + 0.00858713 Phosphatidylglycerol dioctadecanoyl + 0.00793966 Ubiquinone-8 + 0.00180606 Peptidoglycan polymer (n subunits) + 0.00180606 glycerol teichoic acid (n=45), linked, unsubstituted + 0.00180606 glycerol teichoic acid (n=45), linked, D-ala substituted + 0.00180606 glycerol teichoic acid (n=45), linked, glucose substituted + 0.00858713 Diisoheptadecanoylphosphatidylethanolamine + 0.00858713 Dianteisoheptadecanoylphosphatidylethanolamine + 0.00858713 Diisoheptadecanoylphosphatidylglycerol + 0.00858713 Dianteisoheptadecanoylphosphatidylglycerol + 0.00180606 Stearoyllipoteichoic acid (n=24), linked, unsubstituted + 0.00180606 Isoheptadecanoyllipoteichoic acid (n=24), linked, unsubstituted + 0.00180606 Anteisoheptadecanoyllipoteichoic acid (n=24), linked, unsubstituted + 0.00180606 Stearoyllipoteichoic acid (n=24), linked, glucose substituted + 0.00180606 Isoheptadecanoyllipoteichoic acid (n=24), linked, glucose substituted + 0.00180606 Anteisoheptadecanoyllipoteichoic acid (n=24), linked, glucose substituted + 0.00180606 Stearoyllipoteichoic acid (n=24), linked, N-acetyl-D-glucosamine + 0.00180606 Isoheptadecanoyllipoteichoic acid (n=24), linked, N-acetyl-D-glucosamine + 0.00180606 Anteisoheptadecanoyllipoteichoic acid (n=24), linked, N-acetyl-D-glucosamine + 0.00180606 Stearoyllipoteichoic acid (n=24), linked, D-alanine substituted + 0.00180606 Isoheptadecanoyllipoteichoic acid (n=24), linked, D-alanine substituted + 0.00180606 Anteisoheptadecanoyllipoteichoic acid (n=24), linked, D-alanine substituted + 0.00858713 Stearoylcardiolipin (B. subtilis) + 0.00858713 Isoheptadecanoylcardiolipin (B. subtilis) + 0.00858713 Anteisoheptadecanoylcardiolipin (B. subtilis) + Protein biosynthesis + DNA replication + RNA transcription => 45.354 H2O + 41.257 ADP + 41.2491 Phosphate + 0.184895 PPi + 0.00793966 Dimethylbenzimidazole + 0.00793966 Cobinamide + Biomass + 0.00793966 apo-ACP + 0.00722423 Peptidoglycan polymer (n-1 subunits)